One subsystem of AGORA2 Bacillus toyonensis HuB4 10, a genome-scale metabolic model of Bacillus toyonensis HuB4 10, version 2.01: 3 reactions and 15 genes.

1. Superoxide Dismutase, EC 1.15.1.1
   2 H+ + 2 superoxide → Hydrogen peroxide + O2  (cytosol)
   Genes: (Bacillus_toyonensis_HuB4_10__.RAST.CDS.3559 or Bacillus_toyonensis_HuB4_10__.RAST.CDS.4691) or Bacillus_toyonensis_HuB4_10__.RAST.CDS.729 or Bacillus_toyonensis_HuB4_10__.RAST.CDS.4178

2. hydrogen peroxide reductase (thioredoxin), EC 1.11.1.7
   Hydrogen peroxide + Reduced thioredoxin → 2 H2O + Oxidized thioredoxin  (cytosol)
   Genes: Bacillus_toyonensis_HuB4_10__.RAST.CDS.5080 or Bacillus_toyonensis_HuB4_10__.RAST.CDS.3793 or Bacillus_toyonensis_HuB4_10__.RAST.CDS.4259 or Bacillus_toyonensis_HuB4_10__.RAST.CDS.36 or Bacillus_toyonensis_HuB4_10__.RAST.CDS.1462 or Bacillus_toyonensis_HuB4_10__.RAST.CDS.645 or Bacillus_toyonensis_HuB4_10__.RAST.CDS.1564

3. Hydrogen-Peroxide:Hydrogen-Peroxide Oxidoreductase Ec:1.11.1.6
   2 Hydrogen peroxide → 2 H2O + O2  (cytosol)
   Genes: Bacillus_toyonensis_HuB4_10__.RAST.CDS.2275 or Bacillus_toyonensis_HuB4_10__.RAST.CDS.4062 or Bacillus_toyonensis_HuB4_10__.RAST.CDS.5476 or Bacillus_toyonensis_HuB4_10__.RAST.CDS.402

Subsystem: ROS detoxification